Histidine metabolism in Acidovorax avenae (strain ATCC 19860 / DSM 7227 / JCM 20985 / NCPPB 1011)
Subsystem of Path2Models BMID000000141860, a genome-scale metabolic model of Acidovorax avenae (strain ATCC 19860 / DSM 7227 / JCM 20985 / NCPPB 1011). It holds 15 reactions and 21 genes.
The model assigns no subsystems; reactions are grouped by the KEGG pathway of their KEGG reaction, so a group may be only a fragment of its pathway. Arrows are two-way because the pipeline did not curate directions.

1. N-Formyl-L-glutamate amidohydrolase (MNXR31971_i), EC 3.5.1.68
   formate + L-glutamate ⇌ N-formyl-L-glutamate(2-) + H2O  (intracellular)
   Genes: hutG [Acav_2337]

2. N-Formimino-L-glutamate iminohydrolase (MNXR2274_i), EC 3.5.3.13
   H2O + N-formimidoyl-L-glutamate(1-) ⇌ N-formyl-L-glutamate(2-) + NH4(+)  (intracellular)
   Genes: ACAV_RS11550 [Acav_2336]

3. L-histidine ammonia-lyase (urocanate-forming) (MNXR2963_i), EC 4.3.1.3
   NH4(+) + trans-urocanate ⇌ L-histidine zwitterion  (intracellular)
   Genes: hutH [Acav_2331]

4. L-histidinal:NAD+ oxidoreductase (MNXR59227_i), EC 1.1.1.23
   H2O + L-histidinal + NAD(+) ⇌ 2 H(+) + NADH(2-) + L-histidine zwitterion  (intracellular)
   Genes: hisD [Acav_0997]

5. Imidazole acetaldehyde:NAD+ oxidoreductase (MNXR3098_i), EC 1.2.1.3
   2 H(+) + NADH(2-) + imidazole-4-acetate ⇌ imidazole-4-acetaldehyde + H2O + NAD(+)  (intracellular)
   Genes: ACAV_RS05140 [Acav_1053] or adh [Acav_2020] or ACAV_RS12125 [Acav_2451] or ACAV_RS12555 [Acav_2537] or ACAV_RS14300 [Acav_2884]

6. L-Histidinol:NAD+ oxidoreductase (MNXR58251_i), EC 1.1.1.23
   H(+) + NADH(2-) + L-histidinal ⇌ L-histidinol(1+) + NAD(+)  (intracellular)
   Genes: hisD [Acav_0997]

7. 4-imidazolone-5-propanoate amidohydrolase (MNXR55662_i), EC 3.5.2.7
   H(+) + H2O + 4-Imidazolone-5-propanoate ⇌ H(+) + N-formimidoyl-L-glutamate(1-)  (intracellular)
   Genes: hutI [Acav_2335]

8. 4,5-Dihydro-4-oxo-5-imidazolepropanoate hydro-lyase (MNXR56038_i), EC 4.2.1.49
   H(+) + 4-Imidazolone-5-propanoate ⇌ H(+) + H2O + trans-urocanate  (intracellular)
   Genes: hutU [Acav_2332]

9. 1-(5-phospho-D-ribosyl)-ATP:diphosphate phospho-alpha-D-ribosyl-transferase (MNXR55088_i), EC 2.4.2.17
   ATP + 5-phosphoribosyl diphosphate ⇌ diphosphate(3-) + 1-(5-phospho-D-ribosyl)-ATP  (intracellular)
   Genes: hisG [Acav_0995] or ACAV_RS07205 [Acav_1472]

10. Phosphoribosyl-ATP pyrophosphohydrolase (MNXR4426_i), EC 3.6.1.31
   H(+) + diphosphate(3-) + 1-(5-phosphoribosyl)-5'-AMP ⇌ 1-(5-phospho-D-ribosyl)-ATP + H2O  (intracellular)
   Genes: ACAV_RS04985 [Acav_1020]

11. 5-Amino-2-oxopentanoate:2-oxoglutarate aminotransferase (MNXR31722_i), EC 2.6.1.9
   3-(imidazol-4-yl)-2-oxopropyl phosphate(2-) + L-glutamate ⇌ L-histidinol phosphate(1-) + 2-oxoglutarate  (intracellular)
   Genes: hisC [Acav_1002] or ACAV_RS07815 [Acav_1586]

12. D-erythro-1-(Imidazol-4-yl)glycerol 3-phosphate hydro-lyase (MNXR3090_i), EC 4.2.1.19
   3-(imidazol-4-yl)-2-oxopropyl phosphate(2-) + H2O ⇌ D-erythro-1-(imidazol-4-yl)glycerol 3-phosphate(2-)  (intracellular)
   Genes: hisB [Acav_1003]

13. R04558 (MNXR31741_i), EC 2.4.2.-, 4.1.3.-
   H(+) + D-erythro-1-(imidazol-4-yl)glycerol 3-phosphate(2-) + 5-amino-1-(5-phospho-D-ribosyl)imidazole-4-carboxamide(2-) + L-glutamate ⇌ 5-[(5-phospho-1-deoxy-D-ribulos-1-ylimino)methylamino]-1-(5-phospho-D-ribosyl)imidazole-4-carboxamide + L-glutamine zwitterion  (intracellular)
   Genes: hisF [Acav_1018] or hisH [Acav_1004]

14. N-(5'-Phospho-D-ribosylformimino)-5-amino-1- (5''-phospho-D-ribosyl)-4-imidazolecarboxamide ketol-isomerase (MNXR4439_i), EC 5.3.1.16
   1-(5-phospho-D-ribosyl)-5-[(5-phospho-D-ribosylamino)methylideneamino]imidazole-4-carboxamide(4-) ⇌ 5-[(5-phospho-1-deoxy-D-ribulos-1-ylimino)methylamino]-1-(5-phospho-D-ribosyl)imidazole-4-carboxamide  (intracellular)
   Genes: hisA [Acav_1005]

15. 1-(5-phospho-D-ribosyl)-AMP 1,6-hydrolase (MNXR4424_i), EC 3.5.4.19
   1-(5-phospho-D-ribosyl)-5-[(5-phospho-D-ribosylamino)methylideneamino]imidazole-4-carboxamide(4-) ⇌ 1-(5-phosphoribosyl)-5'-AMP + H2O  (intracellular)
   Genes: hisI [Acav_1019]